One subsystem of EMBL GEMs Staphylococcus pseudintermedius HKU10 03, a genome-scale metabolic model of Staphylococcus pseudintermedius HKU10 03: 3 reactions and 4 genes.
The model file names no subsystems; reactions are grouped by the subsystem or pathway that their identifiers have in BiGG, VMH, KEGG or MetaCyc, so a group may be only a fragment of its pathway.

reaction | equation | compartment | EC | gene rule | PMID
Butyrate kinase | ATP + Butyrate (n-C4:0) → ADP + Butanoyl phosphate | cytosol | 2.7.2.7 | WP_014613847.1 | -
Phosphate butyryltransferase | Butanoyl-CoA + Phosphate ⇌ CoA + Butanoyl phosphate | cytosol | 2.3.1.19 | WP_015729155.1 | -
HCO3 equilibration reaction | CO2 + H2O ⇌ H+ + Bicarbonate | cytosol | 4.2.1.1 | sarA or P3U61_RS04230 (can also be spontaneous) | -

Subsystem: Butanoate metabolism